# Cardiolipin Biosynthesis CL(11:0/13:0/15:0/i-24:0) (SMP0183551)

Organism: Homo sapiens
Category: Metabolite Pathway / Metabolic

## Summary
Cardiolipin (CL) is an important component of the inner mitochondrial membrane where it constitutes about 20% of the total lipid composition. It is essential for the optimal function of numerous enzymes that are involved in mitochondrial energy metabolism (Wikipedia). Cardiolipin biosynthesis occurs mainly in the mitochondria, but there also exists an alternative synthesis route for CDP-diacylglycerol that takes place in the endoplasmic reticulum. This second route may supplement this pathway. All membrane-localized enzymes are coloured dark green in the image. First, dihydroxyacetone phosphate (or glycerone phosphate) from glycolysis is used by the cytosolic enzyme glycerol-3-phosphate dehydrogenase [NAD(+)] to synthesize sn-glycerol 3-phosphate. Second, the mitochondrial outer membrane enzyme glycerol-3-phosphate acyltransferase esterifies an acyl-group to the sn-1 position of sn-glycerol 3-phosphate to form 1-acyl-sn-glycerol 3-phosphate (lysophosphatidic acid or LPA). Third, the enzyme 1-acyl-sn-glycerol-3-phosphate acyltransferase converts LPA into phosphatidic acid (PA or 1,2-diacyl-sn-glycerol 3-phosphate) by esterifying an acyl-group to the sn-2 position of the glycerol backbone. PA is then transferred to the inner mitochondrial membrane to continue cardiolipin synthesis. Fourth, magnesium-dependent phosphatidate cytidylyltransferase catalyzes the conversion of PA into CDP-diacylglycerol. Fifth, CDP-diacylglycerol--glycerol-3-phosphate 3-phosphatidyltransferase synthesizes phosphatidylglycerophosphate (PGP). Sixth, phosphatidylglycerophosphatase and protein-tyrosine phosphatase dephosphorylates PGP to form phosphatidylglycerol (PG). Last, cardiolipin synthase catalyzes the synthesis of cardiolipin by transferring a phosphatidyl group from a second CDP-diacylglycerol to PG. It requires a divalent metal cation cofactor.

## Reactions among these elements
1. Dihydroxyacetone phosphate + NADH => Glycerol 3-phosphate + NAD; enzyme: Glycerol-3-phosphate dehydrogenase [NAD(+)], cytoplasmic (GPD1)

## Proteins
Glycerol-3-phosphate dehydrogenase [NAD(+)], cytoplasmic (GPD1, P21695); 1-Acyl-sn-glycerol-3-phosphate acyltransferase epsilon (AGPAT5, Q9NUQ2); Phosphatidate cytidylyltransferase 2 (CDS2, O95674); CDP-diacylglycerol--glycerol-3-phosphate 3-phosphatidyltransferase, mitochondrial (PGS1, Q32NB8); Phosphatidylglycerophosphatase and protein-tyrosine phosphatase 1 (PTPMT1, Q8WUK0); Cardiolipin synthase (CRLS1, Q9UJA2); Glycerol-3-phosphate acyltransferase

## Genes in the diagram
GPAM

## Metabolites
Coenzyme A; Cytidine monophosphate; Cytidine triphosphate; Dihydroxyacetone phosphate; Glycerol 3-phosphate; Hydrogen Ion; NAD; NADH; PG(16:0/16:0); Phosphate; Pyrophosphate; Tridecanoyl-CoA; Undecanoyl-CoA; Water

## References
PMID 16678169, PMID 21173190, PMID 22409430, PMID 18238778, PMID 16460752, PMID 24549054, PMID 7772607, PMID 14702039, PMID 17974005